Peptidoglycan biosynthesis in Shigella flexneri 2002017
Subsystem of Shigella flexneri 2002017_GCF_000022245.1.seed (wupeng1998/PEAR), a genome-scale metabolic model of Shigella flexneri 2002017. It holds 7 reactions and 5 genes.
The model file names no subsystems; reactions are grouped by the subsystem or pathway that their identifiers have in BiGG, VMH, KEGG or MetaCyc, so a group may be only a fragment of its pathway.

1. UDP-N-acetylmuramoyl-L-alanyl-D-glutamyl-L-lysine:alanyl-D-alanine, EC 6.3.2.10
   ATP + Ala-Ala + UDP-N-acetylmuramoyl-L-alanyl-gamma-D-glutamyl-L-lysine → ADP + Phosphate + H+ + UDPMurAc(oyl-L-Ala-D-gamma-Glu-L-Lys-D-Ala-D-Ala)  (cytosol)
   Genes: WP_000626666.1

2. UDPMurAc(oyl-L-Ala-D-gamma-Glu-L-Lys-D-Ala-D-Ala):undecaprenyl-phosphate phospho-N-acetylmuramoyl-pentapeptide-transferase, EC 2.7.8.13
   Undecaprenylphosphate + UDPMurAc(oyl-L-Ala-D-gamma-Glu-L-Lys-D-Ala-D-Ala) ⇌ UMP + MurAc(oyl-L-Ala-D-gamma-Glu-L-Lys-D-Ala-D-Ala)-diphospho- undecaprenol  (cytosol)
   Genes: WP_000964131.1

3. UDP-N-acetylmuramoyl-L-alanyl-gamma-D-glutamyl-meso-2,6-diaminopimeloyl-D-alanyl-D-alanine:undecaprenyl-phosphate phospho-N-acetylmuramoyl-pentapeptide-transferase, EC 2.7.8.13
   Undecaprenylphosphate + UDP-N-acetylmuramoyl-L-alanyl-D-glutamyl-6-carboxy-L-lysyl-D-alanyl- D-alanine ⇌ UMP + Undecaprenyl-diphospho-N-acetylmuramoyl-L-alanyl-D-glutamyl-meso-2-6-diaminopimeloyl-D-alanyl-D-alanine  (cytosol)
   Genes: WP_000964131.1

4. UDP-N-acetyl-D-glucosamine:undecaprenyl-diphospho-N-acetylmuramoyl-L-alanyl-gamma-D-glutamyl-meso-2,6-diaminopimeloyl-D-alanyl-D-alanine 4-beta-N-acetylglucosaminlytransferase, EC 2.4.1.227
   UDP-N-acetylglucosamine + Undecaprenyl-diphospho-N-acetylmuramoyl-L-alanyl-D-glutamyl-meso-2-6-diaminopimeloyl-D-alanyl-D-alanine ⇌ UDP + Undecaprenyl-diphospho-N-acetylmuramoyl--N-acetylglucosamine-L-ala-D-glu-meso-2-6-diaminopimeloyl-D-ala-D-ala  (cytosol)
   Genes: WP_000016582.1

5. UDP-N-acetyl-D-glucosamine:N-acetyl-alpha-D-muramyl(oyl-L-Ala-gamma-D-Glu-L-Lys-D-Ala-D-Ala)-diphosphoundecaprenol 4-beta-N-acetylglucosaminlytransferase, EC 2.4.1.227
   UDP-N-acetylglucosamine + MurAc(oyl-L-Ala-D-gamma-Glu-L-Lys-D-Ala-D-Ala)-diphospho- undecaprenol ⇌ UDP + Undecaprenyl-diphospho-N-acetylmuramoyl-(N-acetylglucosamine)-L-alanyl-gamma-D-glutamyl-L-lysyl-D-alanyl-D-alanine  (cytosol)
   Genes: WP_000016582.1

6. Undecaprenyl-diphospho-N-acetylmuramoyl-(N-acetylglucosamine)-L-alanyl-gamma-D-glutamyl-L-lysyl-D-alanyl-D-alanine:ammonia ligase (ADP-forming), EC 6.3.5.-
   ATP + NH3 + Undecaprenyl-diphospho-N-acetylmuramoyl-(N-acetylglucosamine)-L-alanyl-gamma-D-glutamyl-L-lysyl-D-alanyl-D-alanine → ADP + Phosphate + H+ + Undecaprenyl-diphospho-N-acetylmuramoyl-(N-acetylglucosamine)-L-alanyl-D-isoglutaminyl-L-lysyl-D-alanyl-D-alanine  (cytosol)
   Genes: WP_001271717.1

7. Undecaprenyl-diphosphate phosphohydrolase, EC 3.6.1.27
   H2O + Bactoprenyl diphosphate → Phosphate + 2 H+ + Undecaprenylphosphate  (cytosol)
   Genes: WP_001305111.1

Genes: WP_000016582.1, WP_000964131.1, WP_001271717.1, WP_000626666.1, WP_001305111.1